AGORA2 Salmonella enterica subsp enterica serovar Agona str 36 H 00: Squalene and cholesterol synthesis
Organism: Salmonella enterica subsp enterica serovar Agona str 36 H 00
4 reactions and 7 genes.

- (R)-5-Diphosphomevalonate + ATP → ADP + Carbon dioxide + Isopentenyl diphosphate + hydrogenphosphate in the cytosol. Diphosphomevalonate Decarboxylase, Cytosol, encoded by WP_000137618.1.
- Isopentenyl diphosphate ⇌ Dimethylallyl diphosphate in the cytosol. Isopentenyl-Diphosphate D-Isomerase (EC 5.3.3.2), encoded by WP_000133992.1 or SA36_RS09355.
- Farnesyl diphosphate ⇌ alpha-Farnesene + Diphosphate in the cytosol. (2E,6E)-farnesyl-diphosphate diphosphate-lyase(alpha-farnesene-forming), encoded by WP_000918457.1 or SA36_RS07505.
- ATP + (R)-mevalonate → (R)-5-phosphonatomevalonate(3-) + ADP + proton in the cytosol. Mevalonate Kinase (ATP) Cytosol, encoded by WP_001219283.1 or SA36_RS27960.

Genes: WP_000137618.1, WP_000918457.1, SA36_RS07505, WP_000133992.1, SA36_RS09355, WP_001219283.1, SA36_RS27960